Cardiolipin Biosynthesis CL(i-13:0/a-21:0/i-16:0/i-22:0)[rac] (PW376565)

Organism: Homo sapiens
Category: Metabolic

Summary:
Cardiolipin (CL) is an important component of the inner mitochondrial membrane where it constitutes about 20% of the total lipid composition. It is essential for the optimal function of numerous enzymes that are involved in mitochondrial energy metabolism (Wikipedia). Cardiolipin biosynthesis occurs mainly in the mitochondria, but there also exists an alternative synthesis route for CDP-diacylglycerol that takes place in the endoplasmic reticulum. This second route may supplement this pathway. All membrane-localized enzymes are coloured dark green in the image. First, dihydroxyacetone phosphate (or glycerone phosphate) from glycolysis is used by the cytosolic enzyme glycerol-3-phosphate dehydrogenase [NAD(+)] to synthesize sn-glycerol 3-phosphate. Second, the mitochondrial outer membrane enzyme glycerol-3-phosphate acyltransferase esterifies an acyl-group to the sn-1 position of sn-glycerol 3-phosphate to form 1-acyl-sn-glycerol 3-phosphate (lysophosphatidic acid or LPA). Third, the enzyme 1-acyl-sn-glycerol-3-phosphate acyltransferase converts LPA into phosphatidic acid (PA or 1,2-diacyl-sn-glycerol 3-phosphate) by esterifying an acyl-group to the sn-2 position of the glycerol backbone. PA is then transferred to the inner mitochondrial membrane to continue cardiolipin synthesis. Fourth, magnesium-dependent phosphatidate cytidylyltransferase catalyzes the conversion of PA into CDP-diacylglycerol. Fifth, CDP-diacylglycerol--glycerol-3-phosphate 3-phosphatidyltransferase synthesizes phosphatidylglycerophosphate (PGP). Sixth, phosphatidylglycerophosphatase and protein-tyrosine phosphatase dephosphorylates PGP to form phosphatidylglycerol (PG). Last, cardiolipin synthase catalyzes the synthesis of cardiolipin by transferring a phosphatidyl group from a second CDP-diacylglycerol to PG. It requires a divalent metal cation cofactor.

Reactions among these elements:
1. Dihydroxyacetone phosphate + NADH => Glycerol 3-phosphate + NAD; enzyme: Glycerol-3-phosphate dehydrogenase [NAD(+)], cytoplasmic (GPD1)
2. Isotridecanoyl-CoA + Glycerol 3-phosphate => Coenzyme A + LysoPA(i-13:0/0:0); enzyme: Glycerol-3-phosphate acyltransferase (GPAM)
3. LysoPA(i-13:0/0:0) + Anteisoheneicosanoyl-CoA => PA(i-13:0/a-21:0) + Coenzyme A; enzyme: 1-Acyl-sn-glycerol-3-phosphate acyltransferase epsilon (AGPAT5)
4. Cytidine triphosphate + PA(i-13:0/a-21:0) => Pyrophosphate + CDP-DG(i-13:0/a-21:0); enzyme: Phosphatidate cytidylyltransferase 2 (CDS2)
5. CDP-DG(i-13:0/a-21:0) + Glycerol 3-phosphate => PGP(i-13:0/a-21:0) + Cytidine monophosphate; enzyme: CDP-diacylglycerol--glycerol-3-phosphate 3-phosphatidyltransferase, mitochondrial (PGS1)

Proteins:
Glycerol-3-phosphate dehydrogenase [NAD(+)], cytoplasmic (GPD1, P21695); 1-Acyl-sn-glycerol-3-phosphate acyltransferase epsilon (AGPAT5, Q9NUQ2); Phosphatidate cytidylyltransferase 2 (CDS2, O95674); CDP-diacylglycerol--glycerol-3-phosphate 3-phosphatidyltransferase, mitochondrial (PGS1, Q32NB8); Phosphatidylglycerophosphatase and protein-tyrosine phosphatase 1 (PTPMT1, Q8WUK0); Cardiolipin synthase (CRLS1, Q9UJA2); Glycerol-3-phosphate acyltransferase

Genes in the diagram:
GPAM

Metabolites:
Anteisoheneicosanoyl-CoA; CDP-DG(i-13:0/a-21:0); CDP-DG(i-16:0/i-22:0); Coenzyme A; Cytidine monophosphate; Cytidine triphosphate; Dihydroxyacetone phosphate; Glycerol 3-phosphate; Hydrogen Ion; Isotridecanoyl-CoA; LysoPA(i-13:0/0:0); NAD; NADH; PA(i-13:0/a-21:0); PG(16:0/16:0); PGP(i-13:0/a-21:0); Phosphate; Pyrophosphate; Water

References:
PMID 16678169, PMID 21173190, PMID 22409430, PMID 16460752